Lahtvee2016 - Automatically generated model for S. cerevisiae - ref2 (BioModels MODEL1511100020): Nucleotide Salvage Pathway
Organism: Saccharomyces cerevisiae
8 reactions.

reaction | equation | compartment | EC | gene rule | PMID
r0395: nucleoside-diphosphatase (GDP) | GDP + H2O → GMP + phosphate | cytosol | - | - | -
r0389: 5'-nucleotidase (IMP) | IMP + H2O → inosine + phosphate | cytosol | - | - | -
r0431: 5'-nucleotidase (UMP) | UMP + H2O → uridine + phosphate | cytosol | - | - | -
r0430: 5'-nucleotidase (CMP) | CMP + H2O → cytidine + phosphate | cytosol | - | - | -
r1146_OLD: ribonucleoside-triphosphate reductase (ATP) | ATP + reduced thioredoxin → dATP + H2O + oxidized thioredoxin | cytosol | - | - | -
r1147b_OLD: ribonucleoside-triphosphate reductase (GTP) | GTP + reduced thioredoxin ⇌ dGTP + H2O + oxidized thioredoxin | cytosol | - | - | -
r1148_OLD: ribonucleoside-triphosphate reductase (CTP) | CTP + reduced thioredoxin ⇌ dCTP + H2O + oxidized thioredoxin | cytosol | - | - | -
r1149_OLD: ribonucleoside-triphosphate reductase (UTP) | dUTP + H2O + oxidized thioredoxin → UTP + reduced thioredoxin | cytosol | - | - | -